376_genome (pavan-kumar-s/community_modelling): PHLOROGLUCINOL-DEG-PWY
Organism: an organism or community that the file does not name
5 reactions and 2 genes.

1. Butanoyl-CoA:acetate CoA-transferase, EC 2.8.3.1, 2.8.3.8
   Acetate + Butyryl-CoA ⇌ Acetyl-CoA + Butyrate  (cytosol)
   Genes: NODE_3_451349_450504 or NODE_8_178534_177695
   KEGG R01179; MetaNetX MNXR106854

2. Acetoacetyl-CoA:acetate CoA-transferase, EC 2.8.3.1, 2.8.3.8
   Acetate + Acetoacetyl-CoA ⇌ Acetyl-CoA + Acetoacetate  (cytosol)
   Genes: NODE_3_451349_450504 or NODE_8_178534_177695
   KEGG R01359; MetaNetX MNXR95193

3. 3-hydroxy-5-oxohexanoyl-CoA:acetate CoA-transferase, EC 2.8.3.1, 2.8.3.8
   H+ + Acetyl-CoA + 3-Hydroxy-5-oxohexanoate ⇌ Acetate + 3-Hydroxy-5-oxohexanoyl-CoA  (cytosol)
   Genes: NODE_3_451349_450504 or NODE_8_178534_177695
   KEGG R07832; MetaNetX MNXR111417

4. Acyl-CoA:acetate CoA-transferase, EC 2.8.3.1, 2.8.3.8
   Acetate + Acyl-CoA → H+ + Acetyl-CoA + Alkanate  (cytosol)
   Genes: NODE_3_451349_450504 or NODE_8_178534_177695
   KEGG R00393; MetaNetX MNXR106511

5. Acetyl-CoA:hexanoate-CoA transferase, EC 2.8.3.1, 2.8.3.8
   Acetyl-CoA + Hexanoate ⇌ Acetate + Hexanoyl-CoA  (cytosol)
   Genes: NODE_3_451349_450504 or NODE_8_178534_177695

Genes: NODE_3_451349_450504, NODE_8_178534_177695